Anthocyanin biosynthesis in Lactobacillus johnsonii
Subsystem of Lactobacillus johnsonii strain UMNLJ114 (Tjmoutinho/Lactobacillus), a genome-scale metabolic model of Lactobacillus johnsonii. It holds 6 reactions and 1 gene.
The model file names no subsystems; reactions are grouped by the subsystem or pathway that their identifiers have in BiGG, VMH, KEGG or MetaCyc, so a group may be only a fragment of its pathway.

reaction | equation | compartment | EC | gene rule | PMID
rxn07670_c: hydroxycinnamoyl-CoA:anthocyanidin 3,5-diglucoside 5-O-glucoside-6'''-O-hydroxycinnamoyltransferase | 4-Coumaroyl-CoA + Pelargonin <=> CoA + Pelargonidin 3-O-beta-D-glucoside 5-O-(6-coumaroyl-beta-D-glucoside) | cytosol | 2.3.1.153 | 33959_._337_._peg_._1344 | -
rxn07721_c: hydroxycinnamoyl-CoA:anthocyanidin 3,5-diglucoside 5-O-glucoside-6'''-O-hydroxycinnamoyltransferase | Caffeoyl-CoA + Cyanin <=> CoA + Cyanidin 3-glucoside 5-caffeoylglucoside | cytosol | 2.3.1.153 | 33959_._337_._peg_._1344 | -
rxn07734_c: hydroxycinnamoyl-CoA:anthocyanidin 3,5-diglucoside 5-O-glucoside-6'''-O-hydroxycinnamoyltransferase | Caffeoyl-CoA + Delphin <=> CoA + Delphinidin 3-glucoside 5-caffoyl-glucoside | cytosol | 2.3.1.153 | 33959_._337_._peg_._1344 | -
rxn07673_c: hydroxycinnamoyl-CoA:anthocyanidin 3,5-diglucoside 5-O-glucoside-6'''-O-hydroxycinnamoyltransferase | 4-Coumaroyl-CoA + Delphin <=> CoA + Delphinidin 3-O-beta-D-glucoside 5-O-(6-coumaroyl-beta-D-glucoside) | cytosol | 2.3.1.153 | 33959_._337_._peg_._1344 | -
rxn07720_c: hydroxycinnamoyl-CoA:anthocyanidin 3,5-diglucoside 5-O-glucoside-6'''-O-hydroxycinnamoyltransferase | Caffeoyl-CoA + Pelargonin <=> CoA + Pelargonidin 3-glucoside 5-caffeoylglucoside | cytosol | 2.3.1.153 | 33959_._337_._peg_._1344 | -
rxn07672_c: hydroxycinnamoyl-CoA:anthocyanidin 3,5-diglucoside 5-O-glucoside-6'''-O-hydroxycinnamoyltransferase | 4-Coumaroyl-CoA + Cyanin <=> CoA + Cyanidin 3-O-beta-D-glucoside 5-O-(6-coumaroyl-beta-D-glucoside) | cytosol | 2.3.1.153 | 33959_._337_._peg_._1344 | -